Ether lipid metabolism in Homo sapiens
Subsystem of blankName (saracardoso/Metabolic_Models), a genome-scale metabolic model of Homo sapiens. It holds 8 reactions and 40 genes.

reaction | equation | compartment | EC | gene rule | PMID
MAR07598 | 2-acyl-1-alkyl-sn-glycero-3-phosphate + H2O → 1-alkyl-2-acylglycerol + Pi | cytosol | 3.1.3.4 | PLPP1 or LPIN2 or PLPPR2 or PLPPR4 or PLPPR3 or LPIN3 or LPIN1 or PLPP2 or PLPP5 or PLPP3 or PLPP4 | - Closed in the default model.
MAR07600 | 1-alkyl-2-acylglycerol + CDP-choline → 1-radyl-2-acyl-sn-glycero-3-phosphocholine + CMP + H+ | cytosol | 2.7.8.2 | CHPT1 or CEPT1 | - Closed in the default model.
MAR07615 | 1-radyl-2-acyl-sn-glycero-3-phosphocholine + H2O → 1-organyl-2-lyso-sn-glycero-3-phosphocholine + H+ + fatty acid pool | cytosol | 3.1.1.4 | PLA2G10 or PLA2G3 or PLA2G4C or PLA2G4A or PLA2G2D or PLA2G12A or PLA2G5 or PLA2G12B or PLA2G2F or PLA2G4D or PLB1 or PLA2G4F or JMJD7-PLA2G4B or PLA2G1B or PLAAT3 or PLA2G6 or PLA2G2C or PLA2G4E or PLA2G2A or PLA2G2E or PLA2G4B | - Closed in the default model.
MAR07614 | 1-organyl-2-lyso-sn-glycero-3-phosphocholine + acyl-CoA pool → 1-radyl-2-acyl-sn-glycero-3-phosphocholine + CoA | cytosol | 2.3.1.23 | LPCAT2 or LPCAT3 or LPCAT1 or LPCAT4 | - Closed in the default model.
MAR07610 | 1-alkyl-2-acetyl-sn-glycerol + CDP-choline ⇌ 2-acetyl-1-alkyl-sn-glycero-3-phosphocholine + CMP + H+ | cytosol | 2.7.8.2 | CHPT1 or CEPT1 | -
fatty acyl-CoA reduction | 2 H+ + 2 NADPH + acyl-CoA pool → CoA + 2 NADP+ + Hydroxy Alkyl Chain | peroxisome | - | FAR2 or FAR1 | -
MAR07602 | 1-(1-alkenyl)-sn-glycero-3-phosphoethanolamine + acyl-CoA pool → CoA + O-1-alk-1-enyl-2-acyl-sn-glycero-3-phosphoethanolamine | cytosol | 2.3.1.23 | LPCAT2 or LPCAT3 or LPCAT1 or LPCAT4 | - Closed in the default model.
MAR07603 | H2O + O-1-alk-1-enyl-2-acyl-sn-glycero-3-phosphoethanolamine → 1-(1-alkenyl)-sn-glycero-3-phosphoethanolamine + H+ + fatty acid pool | cytosol | 3.1.1.4 | PLA2G10 or PLA2G3 or PLA2G4C or PLA2G4A or PLA2G2D or PLA2G12A or PLA2G5 or PLA2G12B or PLA2G2F or PLA2G4D or PLB1 or PLA2G4F or JMJD7-PLA2G4B or PLA2G1B or PLAAT3 or PLA2G6 or PLA2G2C or PLA2G4E or PLA2G2A or PLA2G2E or PLA2G4B | - Closed in the default model.